One subsystem of Phenylobacterium-zucineum (paromita98/RECONSTRUCTION-OF-GENOME-SCALE-METABOLIC-MODEL), a genome-scale metabolic model of Phenylobacterium zucineum: 3 reactions and 6 genes.

1. 3-oxoadipate:NAD+ oxidoreductase, EC 1.3.1.32
   H+ + NADH + Maleylacetate → NAD + 3-Oxoadipate  (cytosol)
   Genes: NC_011144_1_1842052_1843425 or NC_011144_1_202671_204122 or NC_011144_1_2230139_2228661 or NC_011144_1_2233735_2232314 or NC_011144_1_2827533_2826115 or NC_011144_1_3263137_3261725

2. 3-oxoadipate:NADP+ oxidoreductase, EC 1.3.1.32
   H+ + NADPH + Maleylacetate → NADP + 3-Oxoadipate  (cytosol)
   Genes: NC_011144_1_1842052_1843425 or NC_011144_1_202671_204122 or NC_011144_1_2230139_2228661 or NC_011144_1_2233735_2232314 or NC_011144_1_2827533_2826115 or NC_011144_1_3263137_3261725

3. maleylacetate reductase, EC 1.3.1.32
   H+ + NADH + 5-Methylmaleylacetate → NAD + 2-Methyl-3-oxoadipate  (cytosol)
   Genes: NC_011144_1_1842052_1843425 or NC_011144_1_202671_204122 or NC_011144_1_2230139_2228661 or NC_011144_1_2233735_2232314 or NC_011144_1_2827533_2826115 or NC_011144_1_3263137_3261725

Genes: NC_011144_1_1842052_1843425, NC_011144_1_202671_204122, NC_011144_1_2230139_2228661, NC_011144_1_2233735_2232314, NC_011144_1_2827533_2826115, NC_011144_1_3263137_3261725

Subsystem: resorcinol degradation